Model Exported from COBRA Toolbox (emilpaulitz/PCM): MetaCyc:4-aminobenzoate biosynthesis I
Organism: an organism or community that the file does not name
7 reactions and 8 genes.

reaction | equation | compartment | EC | gene rule | PMID
R01716: chorismate:L-glutamine aminotransferase; 2.6.1.85 | Glutamine + H+, proton + Chorismate + 10.8789 prot_G00455 → Glutamate + 4-Amino-4-deoxychorismate | chloroplast | 2.6.1.85 | ATBur_0_2G27980 | -
R05553_EXP_1: 4-amino-4-deoxychorismate pyruvate-lyase; 4.1.3.38 | 4-Amino-4-deoxychorismate + 0.418004 prot_A0A1I9LMN9 + 0.37165 prot_G00615 + 0.192405 prot_Q9FJM5 + 0.167423 prot_Q9FXK1 → Pyruvate + H+, proton + 4-Aminobenzoate; p-ABA | chloroplast | 4.1.3.38 | ATBur_0_2G28700 and At1g24807 and At3g55870 and At5g57890 | -
R05553_EXP_2: 4-amino-4-deoxychorismate pyruvate-lyase; 4.1.3.38 | 4-Amino-4-deoxychorismate + 0.371629 prot_A0A1I9LMN9 + 0.330417 prot_G00615 + 0.139302 prot_Q9FE37 + 0.171059 prot_Q9FJM5 → Pyruvate + H+, proton + 4-Aminobenzoate; p-ABA | chloroplast | 4.1.3.38 | ATBur_0_2G28700 and At1g24909 and At3g55870 and At5g57890 | -
R05553_EXP_3: 4-amino-4-deoxychorismate pyruvate-lyase; 4.1.3.38 | 4-Amino-4-deoxychorismate + 1.26601 prot_A0A1I9LMN9 + 1.12562 prot_G00615 + 0.58541 prot_Q42565 + 0.582739 prot_Q9FJM5 → Pyruvate + H+, proton + 4-Aminobenzoate; p-ABA | chloroplast | 4.1.3.38 | ATBur_0_2G28700 and At1g25220 and At3g55870 and At5g57890 | -
R05553_EXP_4: 4-amino-4-deoxychorismate pyruvate-lyase; 4.1.3.38 | 4-Amino-4-deoxychorismate + 0.37165 prot_G00615 + 0.42079 prot_P32068 + 0.192405 prot_Q9FJM5 + 0.167423 prot_Q9FXK1 → Pyruvate + H+, proton + 4-Aminobenzoate; p-ABA | chloroplast | 4.1.3.38 | ATBur_0_2G28700 and At1g24807 and At5g05730 and At5g57890 | -
R05553_EXP_5: 4-amino-4-deoxychorismate pyruvate-lyase; 4.1.3.38 | 4-Amino-4-deoxychorismate + 0.330417 prot_G00615 + 0.374106 prot_P32068 + 0.139302 prot_Q9FE37 + 0.171059 prot_Q9FJM5 → Pyruvate + H+, proton + 4-Aminobenzoate; p-ABA | chloroplast | 4.1.3.38 | ATBur_0_2G28700 and At1g24909 and At5g05730 and At5g57890 | -
R05553_EXP_6: 4-amino-4-deoxychorismate pyruvate-lyase; 4.1.3.38 | 4-Amino-4-deoxychorismate + 1.12562 prot_G00615 + 1.27445 prot_P32068 + 0.58541 prot_Q42565 + 0.582739 prot_Q9FJM5 → Pyruvate + H+, proton + 4-Aminobenzoate; p-ABA | chloroplast | 4.1.3.38 | ATBur_0_2G28700 and At1g25220 and At5g05730 and At5g57890 | -